KBase model GCF_000219725.1: Porphyrin and chlorophyll metabolism
Organism: Gracilinema caldarium DSM 7334
22 reactions and 7 genes.
The model file names no subsystems; reactions are grouped by the subsystem or pathway that their identifiers have in BiGG, VMH, KEGG or MetaCyc, so a group may be only a fragment of its pathway.

reaction | equation | compartment | EC | gene rule | PMID
L-Glutamate:tRNA(Glu) ligase (AMP-forming) | ATP + L-Glutamate + tRNA-Glu -> PPi + AMP + H+ + L-Glutamyl-tRNA-Glu | cytosol | 6.1.1.17, 6.1.1.24 | SPICA_RS04525 | -
L-threonine-O-3-phosphate carboxy-lyase | H+ + L-Threonine phosphate -> CO2 + (R)-1-Aminopropan-2-yl phosphate | cytosol | 4.1.1.81 | SPICA_RS11715 | -
adenosylcobyric acid:(R)-1-aminopropan-2-yl phosphate ligase | ATP + (R)-1-Aminopropan-2-yl phosphate + Adenosylcobyric acid <-> ADP + Phosphate + H+ + Adenosyl cobinamide phosphate | cytosol | 6.3.1.10 | SPICA_RS11710 | -
Adenosyl cobinamide kinase | ATP + Adenosyl cobinamide <-> ADP + H+ + Adenosyl cobinamide phosphate | cytosol | 2.7.1.156 | SPICA_RS07915 | -
Adenosyl cobinamide phosphate guanyltransferase | GTP + Adenosyl cobinamide phosphate <-> PPi + H+ + Adenosylcobinamide-GDP | cytosol | 2.7.7.62 | SPICA_RS07915 | -
Adenosylcobalamin 5'-phosphate synthase | alpha-Ribazole + Adenosylcobinamide-GDP -> H+ + GMP + Calomide | cytosol | 2.7.8.26 | - | -
rxn04413 | GTP + Adenosyl cobinamide <-> GDP + H+ + Adenosyl cobinamide phosphate | cytosol | 2.7.1.156 | SPICA_RS07915 | -
Fe(II):oxygen oxidoreductase | O2 + 4 H+ + 4 Fe2+ <-> 2 H2O + 4 fe3 | cytosol | 1.16.3.1 | SPICA_RS03540 | -
Nicotinate-nucleotide:dimethylbenzimidazole phospho-D-ribosyltransferase | Nicotinate ribonucleotide + Dimethylbenzimidazole <-> H+ + Niacin + alpha-Ribazole 5'-phosphate | cytosol | 2.4.2.21 | SPICA_RS07925 | -
alpha-ribazole 5-phosphate phosphatase | H2O + alpha-Ribazole 5'-phosphate -> Phosphate + alpha-Ribazole | cytosol | 3.1.3.73 | - | -
adenosylcobyric acid:(R)-1-aminopropan-2-ol ligase (ADP-forming) | ATP + 1-Aminopropan-2-ol + Adenosylcobyric acid <-> ADP + Phosphate + H+ + Adenosyl cobinamide | cytosol | 6.3.1.10 | SPICA_RS11710 | -
5-aminolevulinate hydro-lyase (adding 5-aminolevulinate and cyclizing; porphobilinogen-forming) | 2 5-Aminolevulinate -> 2 H2O + H+ + Porphobilinogen | cytosol | 4.2.1.24 | - | -
porphobilinogen:(4-[2-carboxyethyl]-3-[carboxymethyl]pyrrol-2-yl)methyltransferase (hydrolysing) | H2O + 4 Porphobilinogen -> 4 NH3 + Hydroxymethylbilane | cytosol | 2.5.1.61, 4.3.1.8 | - | -
Hydroxymethylbilane hydro-lyase(cyclizing) | Hydroxymethylbilane -> H2O + UroporphyrinogenIII | cytosol | 4.2.1.75 | - | -
Uroporphyrinogen-III carboxy-lyase | 4 H+ + UroporphyrinogenIII -> 4 CO2 + CoproporphyrinogenIII | cytosol | 4.1.1.37 | - | -
Coproporphyrinogen:oxygen oxidoreductase(decarboxylating) | O2 + 2 H+ + CoproporphyrinogenIII <-> 2 H2O + 2 CO2 + ProtoporphyrinogenIX | cytosol | 1.3.3.3 | SPICA_RS06625 | -
Protoporphyrinogen-IX:oxygen oxidoreductase | 3 O2 + 2 ProtoporphyrinogenIX -> 6 H2O + 2 Protoporphyrin | cytosol | 1.3.3.4 | - | -
protoheme ferro-lyase (protoporphyrin-forming) | Protoporphyrin + Fe2+ -> Heme + 2 H+ | cytosol | 4.99.1.1 | - | -
S-Adenosyl-L-methionine:uroporphyrin-III C-methyltransferase | 2 S-Adenosyl-L-methionine + UroporphyrinogenIII -> 2 S-Adenosyl-homocysteine + H+ + Precorrin 2 | cytosol | 2.1.1.107 | - | -
S-Adenosyl-L-methionine:uroporphyrin-III C-methyltransferase | NAD + Precorrin 2 -> NADH + 2 H+ + Sirohydrochlorin | cytosol | 1.3.1.76 | - | -
S-Adenosyl-L-methionine:uroporphyrin-III C-methyltransferase | Sirohydrochlorin + Fe2+ -> 2 H+ + Siroheme | cytosol | 4.99.1.4 | - | -
ATP:cobinamide Cobeta-adenosyltransferase | ATP + H+ + Cobinamide -> Triphosphate + Adenosyl cobinamide | cytosol | 2.5.1.17 | - | -

Genes: SPICA_RS11710, SPICA_RS04525, SPICA_RS11715, SPICA_RS07915, SPICA_RS06625, SPICA_RS03540, SPICA_RS07925